AGORA2 Helicobacter pylori Hp P 26, a genome-scale metabolic model of Helicobacter pylori Hp P 26: subsystems with one or two reactions
Reactions are grouped by the subsystem they have in other AGORA2 strains.

Ascorbate and aldarate metabolism
- 2-Dehydro-3-deoxy-L-pentonate -> 2,5-Dioxopentanoate + H2O in the cytoplasm. 2-Dehydro-3-deoxy-L-arabinonate hydro-lyase (EC 4.2.1.43), encoded by WP_000659845.1 or AYS55_RS00590.
- L-gulono-1,4-lactone + H2O <-> L-gulonate + H+ in the cytoplasm. L-Gulono-1,4-lactone lactonohydrolase, encoded by WP_000174025.1.

Benzoate degradation
- 2-Hydroxymuconate <-> 4-Oxalocrotonate in the cytoplasm. 4-oxalocrotonate tautomerase (EC 5.3.2.6), encoded by AYS55_RS07435.

Butanoate metabolism
- 2-Oxoglutarate + H+ + NADH <-> 2-hydroxyglutarate + NAD+ in the cytoplasm. 2-hydroxyglutarate dehydrogenase (EC 1.1.99.2), encoded by WP_000285085.1 or AYS55_RS00860.

Zeatin biosynthesis
- ATP + Dimethylallyl diphosphate + H+ <-> Isopentenyladenosine-5-triphosphate + Diphosphate in the cytoplasm. 2-Isopentenyl-diphosphate:ATP delta2-isopentenyltransferase, encoded by AYS55_RS04200 or WP_000636103.1.
- ADP + Dimethylallyl diphosphate + H+ <-> Isopnetenyladenosine-5-diphosphate + Diphosphate in the cytoplasm. 2-Isopentenyl-diphosphate:ADP delta2-isopentenyltransferase, encoded by WP_000636103.1 or AYS55_RS04200.

Carbon fixation pathways in prokaryotes
- 3-hydroxypropanoyl-CoA(4-) <-> H2O + acryloyl-CoA(4-) in the cytoplasm. 3-Hydroxypropionyl-CoA hydro-lyase, encoded by AYS55_RS03520 or WP_001124034.1.

Aminobenzoate degradation
- 4-hydroxybenzoate + H+ <-> CO2 + Phenol in the cytoplasm. 4 hydroxybenzoate carboxy lyase phenol forming, encoded by WP_000226190.1.
- Benzamide + H2O -> benzoate + Ammonium in the cytoplasm. Acylamide aminohydrolase (EC 3.5.1.4), encoded by AYS55_RS01850.

Plant polysaccharide degradation
- Apigenin 7-O-beta-D-glucoside + UDP-apiose <-> Apigenin 7-O-[beta-D-apiosyl-(1->2)-beta-D-glucoside] + H+ + UDP in the cytoplasm. UDP-apiose:apigenin 7-O-beta-D-glucoside 2-O-beta-D-apiofuranosyltransferase, encoded by AYS55_RS01785.

Nucleotide salvage pathway
- Adenine + 5-Phospho-alpha-D-ribose 1-diphosphate -> AMP + Diphosphate in the cytoplasm. Adenine Phosphoribosyltransferase (EC 2.4.2.7, 2.4.2.8), encoded by WP_001006128.1 or AYS55_RS05685.
- Guanine + 5-Phospho-alpha-D-ribose 1-diphosphate -> GMP + Diphosphate in the cytoplasm. Guanine Phosphoribosyltransferase (EC 2.4.2.22, 2.4.2.7, 2.4.2.8), encoded by AYS55_RS06485.

Atrazine degradation
- Biuret + H2O <-> Allophanate + Ammonium in the cytoplasm. biuret amidohydrolase, encoded by WP_001185857.1 or AYS55_RS06790.
- Biuret + H2O + H+ <-> CO2 + Ammonium + Urea in the cytoplasm. Biuret amidohydrolase, encoded by AYS55_RS06790 or WP_001185857.1.

Transport, extracellular
- Benzamide [extracellular] <-> Benzamide [periplasm]. Benzamide diffusion extracellular to periplasm, no gene assigned.

C5-branched dibasic acid metabolism
- (3S)-Citryl-CoA <-> Acetyl-CoA + H+ + Oxaloacetate in the cytoplasm. (3S)-citryl-CoA oxaloacetate-lyase (acetyl-CoA-forming), encoded by WP_000208847.1 or AYS55_RS01845.

Oxidative phosphorylation
- 2 Ferrocytochrome C + Hydrogen peroxide + 2 H+ -> 2 Ferricytochrome c + 2 H2O in the cytoplasm. Cytochrome c peroxidase (EC 1.11.1.5), encoded by WP_000881278.1.
- H2O + Diphosphate -> H+ + 2 phosphate in the cytoplasm. Inorganic Diphosphatase (EC 3.6.1.1), encoded by WP_001047377.1 or AYS55_RS05925.

Squalene and cholesterol synthesis
- (R)-5-Diphosphomevalonate + ATP -> ADP + CO2 + Isopentenyl diphosphate + phosphate in the cytoplasm. Diphosphomevalonate Decarboxylase, Cytosol, encoded by WP_001902933.1.
- Farnesyl diphosphate <-> alpha-Farnesene + Diphosphate in the cytoplasm. (2E,6E)-farnesyl-diphosphate diphosphate-lyase(alpha-farnesene-forming), encoded by WP_001094084.1 or AYS55_RS06145.

tRNA Charging
- L-Glutamyl-tRNA(Glu) + H+ + NADPH -> L-Glutamate 1-semialdehyde + NADP+ + tRNA (Glu) in the cytoplasm. glutamyl-tRNA reductase (EC 1.2.1.70), encoded by AYS55_RS01575 or WP_000418340.1.
- ATP + L-glutamate + tRNA (Glu) -> AMP + L-Glutamyl-tRNA(Glu) + Diphosphate in the cytoplasm. Glutamyl-tRNA synthetase (EC 6.1.1.17), encoded by AYS55_RS02620.

Glyoxylate and dicarboxylate metabolism
- glycolate + O2 -> glyoxylate + Hydrogen peroxide in the cytoplasm. Glycolate oxidase (EC 1.1.3.15), encoded by AYS55_RS02795.
- O2 + (S)-2-Hydroxy acid <-> 2-Oxocarboxylate + Hydrogen peroxide in the cytoplasm. (S)-2-Hydroxy-acid:oxygen 2-oxidoreductase, encoded by AYS55_RS02795.

Geraniol degradation
- H2O + NAD+ + trans-Citral <-> Geranic acid + 2 H+ + NADH in the cytoplasm. geranial:NAD+ oxidoreductase, encoded by WP_000860887.1 or AYS55_RS03970.

Sphingolipid metabolism
- H2O + sphingomyelin betaine -> choline phosphate(1-) + N-acylsphingosine + H+ in the cytoplasm. Sphingomyelin Phosphodiesterase (EC 3.1.4.12), encoded by WP_001228591.1 or AYS55_RS00900.

Selenoamino acid metabolism
- H2O + selenomethionine <-> 2-Oxobutanoate + Methaneselenol + Ammonium in the cytoplasm. Cystathionine Gamma-Lyase (EC 4.4.1.1), encoded by 992085.3.191.peg.
- Selenohomocysteine + L-serine -> H2O + Selenocystathionine in the cytoplasm. Selanocystathionine Beta-Synthase (EC 4.2.1.22), encoded by AYS55_RS00915.

Histidine metabolism
- H2O + Indole-3-acetamide -> indole-3-acetate + Ammonium in the cytoplasm. iad[c] amidohydrolase (EC 3.5.1.4), encoded by AYS55_RS01850.
- 4-Imidazolone-5-propanoate + H2O -> N-Formimidoyl-L-glutamate + H+ in the cytoplasm. Imidazolonepropionase (EC 3.5.2.7), encoded by WP_000604483.1 or AYS55_RS04935.

Taurine and hypotaurine metabolism
- L-cysteate(1-) + H+ -> CO2 + Taurine in the cytoplasm. 3-Sulfoalanine Carboxy-Lyase (EC 4.1.1.15, 4.1.1.29), encoded by WP_001158540.1 or AYS55_RS03165.
- L-arginine + Taurine <-> Ornithine + Taurocyamine in the cytoplasm. L-arginine:taurine amidinotransferase, encoded by WP_001155069.1 or AYS55_RS05165.

Histone phosphorylation
- Protein serine <-> [Protein]-D-serine in the cytoplasm. [Protein]-L-serine epimerase, encoded by WP_000690360.1 or AYS55_RS03005.
- ATP + Protein histidine -> ADP + H+ + Protein N-pros-phosphohistidine in the cytoplasm. ATP:protein-L-histidine N(pi)-phosphotransferase, encoded by AYS55_RS07340 or WP_000404810.1.

Limonene and pinene degradation
- cis-2-Methyl-5-isopropylhexa-2,5-dienal + H2O + NAD+ <-> cis-2-Methyl-5-isopropylhexa-2,5-dienoic acid + 2 H+ + NADH in the cytoplasm. cis-2-Methyl-5-isopropylhexa-2,5-dienal dehydrogenase, encoded by AYS55_RS03970 or WP_000860887.1.
- H2O + NAD+ + trans-2-Methyl-5-isopropylhexa-2,5-dienal <-> 2 H+ + NADH + trans-2-Methyl-5-isopropylhexa-2,5-dienoic acid in the cytoplasm. trans-2-Methyl-5-isopropylhexa-2,5-dienal dehydrogenase, encoded by WP_000860887.1 or AYS55_RS03970.

Naphthalene degradation
- 2-Methylnaphthalene + Fumarate -> Naphthyl-2-methyl-succinic acid in the cytoplasm. Spore photoproduct lyase (EC 4.1.99.-), encoded by WP_000603441.1.

Cyanoamino acid metabolism
- (Z)-Phenylacetaldehyde oxime <-> Benzyl cyanide + H2O in the cytoplasm. (Z)-phenylacetaldehyde-oxime hydro-lyase, encoded by WP_000918009.1 or AYS55_RS07515.

Starch and sucrose metabolism
- 2 Sucrose <-> 1F-beta-D-Fructosylsucrose + D-glucose in the cytoplasm. Sucrose:sucrose 1F-beta-D-fructosyltransferase, encoded by WP_000559390.1.

Isoquinoline alkaloid biosynthesis
- S-Adenosyl-L-methionine + Phospholipid olefinic fatty acid <-> S-Adenosyl-L-homocysteine + H+ + Phospholipid methylene fatty acid in the cytoplasm. S-Adenosyl-L-methionine:unsaturated-phospholipid methyltransferase, encoded by AYS55_RS05225.

Others
- H2O + Peptide-L-methionine + Oxidized thioredoxin <-> Peptide-L-methionine (R)-S-oxide + Reduced thioredoxin in the cytoplasm. Peptide-methionine thioredoxin-disulfide S-oxidoreductase, encoded by WP_000866628.1 or AYS55_RS01500.

Unassigned
- Isocitrate + NADP+ <-> oxalatosuccinate(3-) + H+ + NADPH in the cytoplasm. Isocitrate:NADP+ Oxidoreductase (Decarboxylating) Ec:1.1.1.42, encoded by AYS55_RS00510.
- oxalatosuccinate(3-) + H+ -> 2-Oxoglutarate + CO2 in the cytoplasm. Oxalosuccinate:NADP+ Oxidoreductase (Decarboxylating) Ec:1.1.1.42, encoded by AYS55_RS00510.

CoA catabolism
- N-[(R)-pantothenoyl]-L-cysteinate + ATP <-> N-((R)-4-Phosphopantothenoyl)-L-cysteine + ADP + H+ in the cytoplasm. ATP:Pantothenate 4-Phosphotransferase (EC 2.7.1.33), encoded by WP_025444838.1.

Bile acid synthesis
- NAD+ + 5beta-cholestane-3alpha,7alpha,26-triol <-> H+ + NADH + 3alpha,7alpha-dihydroxy-5beta-cholestan-26-al in the cytoplasm. Alcohol Dehydrogenase Bile Acid Biosynthesis, encoded by AYS55_RS03540 or AYS55_RS04925.